Transport, peroxisomal membrane in an organism or community that the file does not name
Subsystem of Genome-scale metabolic model of Aspergillus oryzae (rpazuki/Organisms-Of-Interest), a genome-scale metabolic model of an organism or community that the file does not name. It holds 19 reactions and 5 genes.

1. CO2 peroxisomal membrane transport
   CO2 [compartment p] <-> CO2 [cytosol]

2. H2O peroxisomal membrane transport
   H2O [compartment p] <-> H2O [cytosol]

3. O2 peroxisomal membrane transport
   oxygen [compartment p] <-> oxygen [cytosol]

4. Isocitrate/malate peroxisomal membrane transport
   isocitrate [cytosol] + (S)-malate [compartment p] -> (S)-malate [cytosol] + isocitrate [compartment p]

5. Succinate peroxisomal membrane transport
   succinate [compartment p] <-> succinate [cytosol]

6. Malic acid transport protein
   (S)-malate [compartment p] -> (S)-malate [cytosol]
   Genes: AO090005000361

7. 3-hydroxy-isobutyrate peroxisomal membrane transport
   5-hydroxyisourate [compartment p] <-> 5-hydroxyisourate [cytosol]

8. 2-oxoglutarate peroxisomal membrane transport
   2-oxoglutarate [compartment p] -> 2-oxoglutarate [cytosol]

9. Allantoate transporter
   allantoate [compartment p] <-> allantoate [cytosol]
   Genes: AO090003000496

10. Allantoate transporter
   allantoate [compartment p] <-> allantoate [cytosol]
   Genes: AO090009000507

11. Urea active transporter
   urea [compartment p] <-> urea [cytosol]
   Genes: AO090003000854

12. Urea active transporter
   urea [compartment p] <-> urea [cytosol]
   Genes: AO090003001423

13. Pyruvate peroxisomal membrane transport
   pyruvate [compartment p] -> pyruvate [cytosol]

14. Propanoyl-CoA peroxisomal membrane transport
   propionyl-CoA [compartment p] <-> propionyl-CoA [cytosol]

15. Glycoaldehyde peroxisomal membrane transport
   glycoaldehyde [compartment p] <-> glycoaldehyde [cytosol]

16. Oxaloacetate peroxisomal membrane transport
   oxaloacetate [compartment p] <-> oxaloacetate [cytosol]

17. Xanthine peroxisomal membrane transport
   xanthine [compartment p] <-> xanthine [cytosol]

18. Ureidoglycolate peroxisomal membrane transport
   (-)-ureidoglycolate [cytosol] -> (-)-ureidoglycolate [compartment p]

19. H2O2 peroxisomal membrane transport
   hydrogen peroxide [compartment p] <-> hydrogen peroxide [cytosol]

Genes: AO090005000361, AO090003000496, AO090009000507, AO090003000854, AO090003001423